Model Exported from COBRA Toolbox (emilpaulitz/PCM): Arginine and proline metabolism
Organism: an organism or community that the file does not name
44 reactions and 22 genes.

1. CBP synthase (CBPS_h), EC 6.3.5.5
   H2O, water + 2 Adenosine 5-triphosphate + Glutamine + Bicarbonate + 3.20553 prot_G00019 + 1.25706 prot_G00924 -> 2 Adenosine 5-diphosphate + Orthophosphate + Glutamate + 2 H+, proton + Carbamoyl phosphate  (chloroplast)
   Genes: ATTaz_0_1G36220 and ATTaz_0_3G36810

2. ATP:N-acetyl-L-glutamate 5-phosphotransferase (reversible) (R02649_REV), EC 2.7.2.8
   Adenosine 5-diphosphate + N-Acetyl-L-glutamate 5-phosphate + 0.04492 prot_G00819 -> Adenosine 5-triphosphate + H+, proton + N-Acetyl-L-glutamate  (chloroplast)
   Genes: ATTaz_0_3G52920

3. carbon-dioxide:ammonia ligase (ADP-forming,carbamate-phosphorylating) (R00149), EC 6.3.4.16
   H2O, water + 2 Adenosine 5-triphosphate + CO2, carbon dioxide + Ammonia + 6.30003 prot_Q42601 -> 2 Adenosine 5-diphosphate + Orthophosphate + 3 H+, proton + Carbamoyl phosphate  (chloroplast)
   Genes: At1g29900
   Note: Imported from aragem model, gpr from Uniprot

4. L-glutamate:NAD+ oxidoreductase (deaminating) (reversible) (R00243_REV), EC 1.4.1.14, 1.4.1.2, 1.4.1.3
   Nicotinamide adenine dinucleotide - reduced + alpha-Ketoglutarate, 2-Oxoglutarate + H+, proton + Ammonia + 0.168154 prot_Q9LV03 -> H2O, water + Glutamate + Nicotinamide adenine dinucleotide  (chloroplast)
   Genes: At5g53460
   Note: Imported from aragem model, gpr from Uniprot

5. L-glutamate:NAD+ oxidoreductase (deaminating) (R00243), EC 1.4.1.14, 1.4.1.2, 1.4.1.3
   H2O, water + Glutamate + Nicotinamide adenine dinucleotide + 0.414779 prot_Q9LV03 -> Nicotinamide adenine dinucleotide - reduced + alpha-Ketoglutarate, 2-Oxoglutarate + H+, proton + Ammonia  (chloroplast)
   Genes: At5g53460
   Note: Imported from aragem model, gpr from Uniprot

6. L-glutamate:NADP+ oxidoreductase (deaminating) (reversible) (R00248_REV), EC 1.4.1.13, 1.4.1.3, 1.4.1.4
   Nicotinamide adenine dinucleotide phosphate - reduced + alpha-Ketoglutarate, 2-Oxoglutarate + H+, proton + Ammonia + 0.446751 prot_standard -> H2O, water + Nicotinamide adenine dinucleotide phosphate + Glutamate  (chloroplast)
   Note: Imported from aragem model, gpr from Uniprot

7. L-glutamate:NADP+ oxidoreductase (deaminating) (R00248), EC 1.4.1.13, 1.4.1.3, 1.4.1.4
   H2O, water + Nicotinamide adenine dinucleotide phosphate + Glutamate + 0.446751 prot_standard -> Nicotinamide adenine dinucleotide phosphate - reduced + alpha-Ketoglutarate, 2-Oxoglutarate + H+, proton + Ammonia  (chloroplast)
   Note: Imported from aragem model, gpr from Uniprot

8. L-Aspartate:2-oxoglutarate aminotransferase (R00355_EXP_1), EC 2.6.1.1
   alpha-Ketoglutarate, 2-Oxoglutarate + Aspartate + 0.0205381 prot_G00450 -> Glutamate + Oxaloacetate  (chloroplast)
   Genes: ATTaz_0_2G22020

9. acetyl-CoA:L-glutamate N-acetyltransferase (R00259_EXP_1), EC 2.3.1.1
   [FA0705] CoA 2:0 [Acetyl coenzyme A] + Glutamate + H+, proton + 23.9241 prot_Q84JF4 -> N-Acetyl-L-glutamate + Coenzyme A  (chloroplast)
   Genes: At2g22910

10. acetyl-CoA:L-glutamate N-acetyltransferase (reversible) (R00259_REV_EXP_1), EC 2.3.1.1
   N-Acetyl-L-glutamate + Coenzyme A + 23.9241 prot_Q84JF4 -> [FA0705] CoA 2:0 [Acetyl coenzyme A] + Glutamate + H+, proton  (chloroplast)
   Genes: At2g22910

11. acetyl-CoA:L-glutamate N-acetyltransferase (R00259_EXP_2), EC 2.3.1.1
   [FA0705] CoA 2:0 [Acetyl coenzyme A] + Glutamate + H+, proton + 17.3483 prot_Q9ZUR7 -> N-Acetyl-L-glutamate + Coenzyme A  (chloroplast)
   Genes: At2g37500

12. acetyl-CoA:L-glutamate N-acetyltransferase (reversible) (R00259_REV_EXP_2), EC 2.3.1.1
   N-Acetyl-L-glutamate + Coenzyme A + 17.3483 prot_Q9ZUR7 -> [FA0705] CoA 2:0 [Acetyl coenzyme A] + Glutamate + H+, proton  (chloroplast)
   Genes: At2g37500

13. acetyl-CoA:L-glutamate N-acetyltransferase (R00259_EXP_3), EC 2.3.1.1
   [FA0705] CoA 2:0 [Acetyl coenzyme A] + Glutamate + H+, proton + 24.0011 prot_B5X4Z4 -> N-Acetyl-L-glutamate + Coenzyme A  (chloroplast)
   Genes: At4g37670

14. acetyl-CoA:L-glutamate N-acetyltransferase (reversible) (R00259_REV_EXP_3), EC 2.3.1.1
   N-Acetyl-L-glutamate + Coenzyme A + 24.0011 prot_B5X4Z4 -> [FA0705] CoA 2:0 [Acetyl coenzyme A] + Glutamate + H+, proton  (chloroplast)
   Genes: At4g37670

15. L-Aspartate:2-oxoglutarate aminotransferase (reversible) (R00355_REV_EXP_1), EC 2.6.1.1
   Glutamate + Oxaloacetate + 0.0205381 prot_G00450 -> alpha-Ketoglutarate, 2-Oxoglutarate + Aspartate  (chloroplast)
   Genes: ATTaz_0_2G22020

16. L-Aspartate:2-oxoglutarate aminotransferase (R00355_EXP_2), EC 2.6.1.1
   alpha-Ketoglutarate, 2-Oxoglutarate + Aspartate + 0.0206248 prot_G01188 -> Glutamate + Oxaloacetate  (chloroplast)
   Genes: ATTaz_0_4G39050

17. L-Aspartate:2-oxoglutarate aminotransferase (reversible) (R00355_REV_EXP_2), EC 2.6.1.1
   Glutamate + Oxaloacetate + 0.0206248 prot_G01188 -> alpha-Ketoglutarate, 2-Oxoglutarate + Aspartate  (chloroplast)
   Genes: ATTaz_0_4G39050

18. L-ornithine:2-oxo-acid aminotransferase (R00667), EC 2.6.1.13
   alpha-Ketoglutarate, 2-Oxoglutarate + L-Ornithine + H+, proton + 0.446751 prot_standard -> Glutamate + L-glutamic  (chloroplast)
   Note: Evidence and GPR from Uniprot or BRENDA

19. L-ornithine:2-oxo-acid aminotransferase (reversible) (R00667_REV), EC 2.6.1.13
   Glutamate + L-glutamic + 0.446751 prot_standard -> alpha-Ketoglutarate, 2-Oxoglutarate + L-Ornithine + H+, proton  (chloroplast)
   Note: Evidence and GPR from Uniprot or BRENDA

20. N2-Acetyl-L-ornithine:2-oxoglutarate aminotransferase (R02283), EC 2.6.1.11
   alpha-Ketoglutarate, 2-Oxoglutarate + H+, proton + N-Acetylornithine + 7.26935 prot_G00120 -> Glutamate + N-Acetyl-L-glutamate 5-semialdehyde  (chloroplast)
   Genes: ATTaz_0_1G71630

21. N2-Acetyl-L-ornithine:L-glutamate N-acetyltransferase (R02282), EC 2.3.1.35
   Glutamate + H+, proton + N-Acetylornithine + 0.446751 prot_standard -> L-Ornithine + N-Acetyl-L-glutamate  (chloroplast)

22. L-arginine amidinohydrolase (reversible) (R00551_REV), EC 3.5.3.1
   L-Ornithine + Urea + 0.00931979 prot_Q9ZPF5 -> H2O, water + L-Arginine  (chloroplast)
   Genes: At4g08870
   Note: Imported from aragem model, gpr from Uniprot

23. L-glutamine amidohydrolase (R00256_EXP_1), EC 1.4.7.1, 2.6.1.85, 6.3.4.2, 6.3.5.5
   H2O, water + Glutamine + 2.95007 prot_G00643 -> Glutamate + Ammonia  (chloroplast)
   Genes: ATTaz_0_2G28120

24. N2-Acetyl-L-ornithine:2-oxoglutarate aminotransferase (reversible) (R02283_REV), EC 2.6.1.11
   Glutamate + N-Acetyl-L-glutamate 5-semialdehyde + 7.26935 prot_G00120 -> alpha-Ketoglutarate, 2-Oxoglutarate + H+, proton + N-Acetylornithine  (chloroplast)
   Genes: ATTaz_0_1G71630

25. 2-(Nomega-L-arginino)succinate arginine-lyase (fumarate-forming) (reversible) (R01086_REV), EC 4.3.2.1
   L-Arginine + 2 H+, proton + Fumarate + 0.00456731 prot_G01317 -> N-(L-Arginino)succinate  (chloroplast)
   Genes: ATTaz_0_5G19230

26. 2-(Nomega-L-arginino)succinate arginine-lyase (fumarate-forming) (R01086), EC 4.3.2.1
   N-(L-Arginino)succinate + 0.00456731 prot_G01317 -> L-Arginine + 2 H+, proton + Fumarate  (chloroplast)
   Genes: ATTaz_0_5G19230

27. L-arginine amidinohydrolase (R00551), EC 3.5.3.1
   H2O, water + L-Arginine + 0.00931979 prot_Q9ZPF5 -> L-Ornithine + Urea  (chloroplast)
   Genes: At4g08870
   Note: Imported from aragem model, gpr from Uniprot

28. Carbamoyl-phosphate:L-ornithine carbamoyltransferase (R01398), EC 2.1.3.3
   L-Ornithine + Carbamoyl phosphate + 0.0126741 prot_G00000 -> Orthophosphate + L-Citrulline  (chloroplast)
   Genes: ATTaz_0_1G66580

29. Carbamoyl-phosphate:L-ornithine carbamoyltransferase (reversible) (R01398_REV), EC 2.1.3.3
   Orthophosphate + L-Citrulline + 0.105617 prot_G00000 -> L-Ornithine + Carbamoyl phosphate  (chloroplast)
   Genes: ATTaz_0_1G66580

30. L-Citrulline:L-aspartate ligase (AMP-forming) (R01954), EC 6.3.4.5
   Adenosine 5-triphosphate + Aspartate + L-Citrulline + 0.723137 prot_G01126 -> Adenosine 5-monophosphate + Diphosphate, Pyrophosphate + N-(L-Arginino)succinate  (chloroplast)
   Genes: ATTaz_0_4G31920

31. L-arginine carboxy-lyase (agmatine-forming) (R00566_EXP_1), EC 4.1.1.19
   L-Arginine + 1.92361 prot_Q9SI64 -> Agmatine + CO2, carbon dioxide  (chloroplast)
   Genes: At2g16500
   Note: Imported from aragem model, gpr from Uniprot

32. agmatine amidinohydrolase (R01157), EC 3.5.3.11
   H2O, water + Agmatine + 3.51667 prot_Q9ZPF5 -> Urea + Putrescine  (chloroplast)
   Genes: At4g08870
   Note: Imported from aragem model, gpr from Uniprot

33. L-arginine carboxy-lyase (agmatine-forming) (R00566_EXP_2), EC 4.1.1.19
   L-Arginine + 1.94997 prot_O23141 -> Agmatine + CO2, carbon dioxide  (chloroplast)
   Genes: At4g34710
   Note: Imported from aragem model, gpr from Uniprot

34. L-proline:NAD+ 5-oxidoreductase (reversible) (R01248_REV), EC 1.5.1.2
   Nicotinamide adenine dinucleotide - reduced + 2 H+, proton + (S)-1-pyrroline-5-carboxylate + 0.446751 prot_standard -> L-Proline + Nicotinamide adenine dinucleotide  (chloroplast)

35. L-proline:NAD+ 5-oxidoreductase (R01248), EC 1.5.1.2
   L-Proline + Nicotinamide adenine dinucleotide + 0.446751 prot_standard -> Nicotinamide adenine dinucleotide - reduced + 2 H+, proton + (S)-1-pyrroline-5-carboxylate  (chloroplast)

36. ATP:N-acetyl-L-glutamate 5-phosphotransferase (R02649), EC 2.7.2.8
   Adenosine 5-triphosphate + H+, proton + N-Acetyl-L-glutamate + 0.04492 prot_G00819 -> Adenosine 5-diphosphate + N-Acetyl-L-glutamate 5-phosphate  (chloroplast)
   Genes: ATTaz_0_3G52920

37. N-acetyl-L-glutamate-5-semialdehyde:NADP+ 5-oxidoreductase (phosphrylating) (reversible) (R03443_REV), EC 1.2.1.38
   Nicotinamide adenine dinucleotide phosphate - reduced + N-Acetyl-L-glutamate 5-phosphate + 6.94393 prot_G00496 -> Nicotinamide adenine dinucleotide phosphate + Orthophosphate + H+, proton + N-Acetyl-L-glutamate 5-semialdehyde  (chloroplast)
   Genes: ATTaz_0_2G19890

38. (spontaneous) (reversible) (R03314_REV)
   H2O, water + H+, proton + (S)-1-pyrroline-5-carboxylate -> L-glutamic  (chloroplast)

39. (spontaneous) (R03314)
   L-glutamic -> H2O, water + H+, proton + (S)-1-pyrroline-5-carboxylate  (chloroplast)

40. L-glutamine amidohydrolase (R00256_EXP_2), EC 1.4.7.1, 2.6.1.85, 6.3.4.2, 6.3.5.5
   H2O, water + Glutamine + 5.08203 prot_G00620 -> Glutamate + Ammonia  (chloroplast)
   Genes: ATTaz_0_2G40130

41. L-glutamine amidohydrolase (R00256_EXP_3), EC 1.4.7.1, 2.6.1.85, 6.3.4.2, 6.3.5.5
   H2O, water + Glutamine + 5.05549 prot_G01238 -> Glutamate + Ammonia  (chloroplast)
   Genes: ATTaz_0_5G13060

42. L-glutamine amidohydrolase (R00256_EXP_4), EC 1.4.7.1, 2.6.1.85, 6.3.4.2, 6.3.5.5
   H2O, water + Glutamine + 6.92647 prot_G01307 -> Glutamate + Ammonia  (chloroplast)
   Genes: ATTaz_0_5G52130

43. N2-acetyl-L-ornithine amidohydrolase (R00669), EC 3.5.1.14, 3.5.1.16
   H2O, water + N-Acetylornithine + 0.446751 prot_standard -> Acetate + L-Ornithine + H+, proton  (chloroplast)
   Note: Evidence and GPR from Uniprot or BRENDA

44. N-acetyl-L-glutamate-5-semialdehyde:NADP+ 5-oxidoreductase (phosphrylating) (R03443), EC 1.2.1.38
   Nicotinamide adenine dinucleotide phosphate + Orthophosphate + H+, proton + N-Acetyl-L-glutamate 5-semialdehyde + 6.94393 prot_G00496 -> Nicotinamide adenine dinucleotide phosphate - reduced + N-Acetyl-L-glutamate 5-phosphate  (chloroplast)
   Genes: ATTaz_0_2G19890